Path2Models BMID000000141888: Reactions with no subsystem (part 4 of 4)
Organism: Acidimicrobium ferrooxidans (strain DSM 10331 / JCM 15462 / NBRC 103882 / ICP)
529 reactions and 321 genes.

- H2O + DNA <-> a double stranded DNA with 5'-terminal phosphate in the intracellular. MNXR61646_i (EC 3.1.21.4, 3.1.21.5), encoded by MetaCyc_GHMR_1910_MONOMER.
- H(+) + isobutyryl-CoA + FAD <-> H(+) + FADH2 + methylacrylyl-CoA in the intracellular. MNXR62024_i (EC 1.3.8.-), encoded by MetaCyc_GHMR_742_MONOMER.
- H2O + methylacrylyl-CoA <-> 3-hydroxy-2-methylpropanoyl-CoA(4-) in the intracellular. MNXR62029_i (EC 4.2.1.17), encoded by MetaCyc_GHMR_97_MONOMER or MetaCyc_GHMR_298_MONOMER or MetaCyc_GHMR_570_MONOMER or MetaCyc_GHMR_597_MONOMER or MetaCyc_GHMR_1048_MONOMER or MetaCyc_GHMR_1403_MONOMER or MetaCyc_GHMR_1404_MONOMER or MetaCyc_GHMR_1526_MONOMER or MetaCyc_GHMR_1821_MONOMER.
- H(+) + CoA + 3-hydroxy-2-isobutyrate <-> 3-hydroxy-2-methylpropanoyl-CoA(4-) + H2O in the intracellular. 3-Hydroxy-2-methylpropanoyl-CoA hydrolase (EC 3.1.2.4), encoded by MetaCyc_GHMR_1404_MONOMER.
- H(+) + CoA + itaconate(2-) + GTP <-> itaconyl-CoA(5-) + GDP(2-) + phosphate in the intracellular. Itaconate:CoA ligase (GDP-forming) (EC 6.2.1.4), encoded by MetaCyc_GHMR_329_MONOMER.
- H(+) + guanosine 3',5'-bis(diphosphate) + AMP <-> ATP + GDP(2-) in the intracellular. MNXR55552_i (EC 2.7.6.5), encoded by MetaCyc_GHMR_961_MONOMER.
- H(+) + (S)-lactate + GTP <-> H(+) + (2S)-2-phospholactate + GDP(2-) in the intracellular. MNXR54908_i, no gene assigned.
- H2O + dGDP + an oxidized NrdH glutaredoxin-like protein <-> GDP(2-) + a reduced NrdH glutaredoxin-like protein in the intracellular. MNXR63988_i (EC 1.17.4.-), no gene assigned.
- CDP + an oxidized NrdH glutaredoxin-like protein <-> H2O + dCDP + a reduced NrdH glutaredoxin-like protein in the intracellular. MNXR62119_i (EC 1.17.4.-), no gene assigned.
- UDP + a reduced NrdH glutaredoxin-like protein <-> H2O + dUDP + an oxidized NrdH glutaredoxin-like protein in the intracellular. MNXR63986_i (EC 1.17.4.-), no gene assigned.
- H2O + dADP + an oxidized NrdH glutaredoxin-like protein <-> ADP + a reduced NrdH glutaredoxin-like protein in the intracellular. MNXR63987_i (EC 1.17.4.-), no gene assigned.
- H(+) + a dolichyl phosphate + GDP-alpha-D-mannose <-> GDP(2-) + a dolichyl β-D-mannosyl phosphate in the intracellular. MNXR61591_i (EC 2.4.1.83), encoded by MetaCyc_GHMR_877_MONOMER.
- H(+) + ascorbate + L-dehydroascorbate <-> 2 Ascorbate radical in the intracellular. MNXR57496_i (EC 1.11.1.11), no gene assigned.
- 2 H2O + 2 Ascorbate radical <-> 2 H(+) + 2 ascorbate + hydrogen peroxide in the intracellular. MNXR56782_i (EC 1.11.1.11), no gene assigned.
- H(+) + 2 ascorbate + hydrogen peroxide <-> ascorbate + 2 H2O + L-dehydroascorbate in the intracellular. MNXR22154_i (EC 1.11.1.11), no gene assigned.
- H(+) + H2O + L-dehydroascorbate <-> dehydroascorbate (bicyclic form) in the intracellular. MNXR22392_i, no gene assigned.
- H(+) + 2,3-diketogulonate <-> dehydroascorbate (bicyclic form) in the intracellular. MNXR22391_i, no gene assigned.
- 3 H(+) + L-threonate + oxalate(2-) <-> hydrogen peroxide + dehydroascorbate (bicyclic form) in the intracellular. MNXR22393_i, no gene assigned.
- 3 H(+) + cyclic-2,3-O-oxalyl-L-threonate <-> dehydroascorbate (bicyclic form) in the intracellular. MNXR22397_i, no gene assigned.
- H(+) + HSO(3)(-) <-> HSO(3)(-) in the intracellular. MNXR23192_i, no gene assigned.
- thioredoxin <-> thioredoxin disulfide + 2 e(-) in the intracellular. MNXR64198_i, no gene assigned.
- thioredoxin + ribonucleoside diphosphate <-> thioredoxin disulfide + H2O + 2'-deoxyribonucleoside diphosphate in the intracellular. 2'-Deoxyribonucleoside diphosphate:oxidized-thioredoxin 2'-oxidoreductase (EC 1.17.4.1), encoded by MetaCyc_GHMR_1039_MONOMER.
- H2O + cis-aconitate(3-) <-> D-threo-isocitrate(3-) in the intracellular. MNXR444_i (EC 4.2.1.3), encoded by MetaCyc_GHMR_1440_MONOMER.
- citrate <-> D-threo-isocitrate(3-) in the intracellular. RXN-14047, encoded by MetaCyc_GHMR_1440_MONOMER.
- isocitrate(3-) <-> citrate in the intracellular. citrate hydroxymutase (EC 4.2.1.3), encoded by Afer_1408.
- (2S)-2-isopropylmalate(2-) <-> (2R,3S)-3-isopropylmalate(2-) in the intracellular. 3-isopropylmalate dehydratase (EC 4.2.1.33), encoded by Afer_1534 or Afer_1533 or MetaCyc_GHMR_1568_MONOMER or MetaCyc_GHMR_1569_MONOMER.
- H2O + a protein-L-tyrosine phosphate <-> a [protein]-L-tyrosine + phosphate in the intracellular. MNXR20666_i (EC 3.1.3.48), encoded by MetaCyc_GHMR_1311_MONOMER or MetaCyc_GHMR_1760_MONOMER.
- H2O + 3-trans,5-cis-tetradecadienoyl-CoA <-> H(+) + CoA + 3-trans,5-cis-tetradecadienoate in the intracellular. MNXR63918_i (EC 3.1.2.-), no gene assigned.
- 3-trans,5-cis-tetradecadienoyl-CoA <-> 2-trans,5-cis-tetradecadienoyl-CoA in the intracellular. MNXR63919_i, no gene assigned.
- H2O + 2-trans,5-cis-tetradecadienoyl-CoA <-> 3-hydroxy-5-cis-tetradecenoyl-CoA in the intracellular. MNXR24269_i, encoded by MetaCyc_GHMR_97_MONOMER or MetaCyc_GHMR_298_MONOMER or MetaCyc_GHMR_570_MONOMER or MetaCyc_GHMR_597_MONOMER or MetaCyc_GHMR_1048_MONOMER or MetaCyc_GHMR_1403_MONOMER or MetaCyc_GHMR_1404_MONOMER or MetaCyc_GHMR_1526_MONOMER or MetaCyc_GHMR_1821_MONOMER.
- H2O + myristoyl-CoA(4-) <-> H(+) + CoA + myristate in the intracellular. MNXR1986_i (EC 3.1.2.2, 3.1.2.20), encoded by MetaCyc_GHMR_1877_MONOMER.
- H2O + adenosylcobalamin 5'-phosphate <-> adenosylcobalamin + phosphate in the intracellular. MNXR9339_i (EC 3.1.3.73), no gene assigned.
- octaketide <-> a (1'-hydroxy-3',5'-dioxo-2'-(3''-oxobutanoyl)cyclohexyl)-3,5-dioxohexanethioate-[PKS-acp] in the intracellular. MNXR63993_i (EC 2.3.1.-), no gene assigned.
- dipeptide <-> a small peptide in the intracellular. MNXR49443_i, encoded by MetaCyc_GHMR_1832_MONOMER.
- H(+) + butyrate + 1,2-dibutyrin <-> tributyrin + H2O in the intracellular. MNXR10776_i (EC 3.1.1.13, 3.1.1.2, 3.1.1.3), encoded by MetaCyc_GHMR_162_MONOMER.
- a DNA containing 6-O-methylguanine + peptidyl-cysteine <-> DNA (without 6-O-methylguanine) + a protein-S-methyl-L-cysteine in the intracellular. MNXR61487_i (EC 2.1.1.63), encoded by MetaCyc_GHMR_974_MONOMER.
- dipeptide <-> a peptide in the intracellular. MNXR61752_i (EC 3.4.14.1), encoded by MetaCyc_GHMR_1832_MONOMER.
- 5-L-glutamyl amino acid + a peptide <-> a (5-L-glutamyl)-L-peptide + an L-amino acid in the intracellular. MNXR61958_i (EC 2.3.2.2), encoded by MetaCyc_GHMR_707_MONOMER.
- H2O + a peptide <-> an L-amino acid + a peptide in the intracellular. MNXR61739_i (EC 3.4.11.1, 3.4.11.14, 3.4.11.16, 3.4.11.9, 3.4.16.5, 3.4.17.1, 3.4.17.18, 3.4.17.19), encoded by MetaCyc_GHMR_734_MONOMER.
- big endothelin <-> endothelin 1 + a peptide in the intracellular. MNXR61813_i (EC 3.4.24.71), encoded by MetaCyc_GHMR_824_MONOMER.
- oligopeptide <-> a peptide in the intracellular. MNXR61783_i (EC 3.4.21.83, 3.4.24.16, 3.4.24.70), encoded by MetaCyc_GHMR_555_MONOMER.
- protein polypeptide chain <-> a peptide in the intracellular. MNXR61742_i (EC 3.4.11.15, 3.4.11.20, 3.4.11.21, 3.4.11.3, 3.4.11.6, 3.4.18.1, 3.4.21.-, 3.4.21.1, 3.4.21.10, 3.4.21.100, 3.4.21.102, 3.4.21.103, 3.4.21.106, 3.4.21.107, 3.4.21.108, 3.4.21.109, 3.4.21.112, 3.4.21.117, 3.4.21.118, 3.4.21.12, 3.4.21.19, 3.4.21.2, 3.4.21.20, 3.4.21.25, 3.4.21.26, 3.4.21.3, 3.4.21.34, 3.4.21.35, 3.4.21.36, 3.4.21.37, 3.4.21.39, 3.4.21.4, 3.4.21.48, 3.4.21.49, 3.4.21.50, 3.4.21.53, 3.4.21.57, 3.4.21.59, 3.4.21.61, 3.4.21.62, 3.4.21.63, 3.4.21.64, 3.4.21.65, 3.4.21.66, 3.4.21.67, 3.4.21.70, 3.4.21.71, 3.4.21.76, 3.4.21.78, 3.4.21.79, 3.4.21.80, 3.4.21.81, 3.4.21.82, 3.4.21.90, 3.4.21.91, 3.4.21.92, 3.4.21.93, 3.4.21.94, 3.4.21.96, 3.4.21.97, 3.4.21.99, 3.4.22.1, 3.4.22.10, 3.4.22.15, 3.4.22.16, 3.4.22.2, 3.4.22.25, 3.4.22.27, 3.4.22.3, 3.4.22.30, 3.4.22.31, 3.4.22.32, 3.4.22.33, 3.4.22.34, 3.4.22.35, 3.4.22.37, 3.4.22.38, 3.4.22.39, 3.4.22.41, 3.4.22.42, 3.4.22.43, 3.4.22.44, 3.4.22.46, 3.4.22.47, 3.4.22.48, 3.4.22.50, 3.4.22.51, 3.4.22.52, 3.4.22.6, 3.4.22.67, 3.4.22.7, 3.4.22.8, 3.4.23.1, 3.4.23.12, 3.4.23.16, 3.4.23.18, 3.4.23.19, 3.4.23.2, 3.4.23.20, 3.4.23.21, 3.4.23.22, 3.4.23.23, 3.4.23.24, 3.4.23.25, 3.4.23.26, 3.4.23.28, 3.4.23.29, 3.4.23.3, 3.4.23.30, 3.4.23.31, 3.4.23.32, 3.4.23.34, 3.4.23.40, 3.4.23.41, 3.4.23.42, 3.4.23.44, 3.4.23.47, 3.4.23.49, 3.4.23.5, 3.4.24.1, 3.4.24.11, 3.4.24.12, 3.4.24.15, 3.4.24.17, 3.4.24.18, 3.4.24.20, 3.4.24.21, 3.4.24.22, 3.4.24.23, 3.4.24.24, 3.4.24.25, 3.4.24.26, 3.4.24.27, 3.4.24.28, 3.4.24.29, 3.4.24.30, 3.4.24.31, 3.4.24.33, 3.4.24.34, 3.4.24.35, 3.4.24.36, 3.4.24.37, 3.4.24.38, 3.4.24.39, 3.4.24.40, 3.4.24.41, 3.4.24.42, 3.4.24.43, 3.4.24.44, 3.4.24.45, 3.4.24.46, 3.4.24.47, 3.4.24.48, 3.4.24.49, 3.4.24.50, 3.4.24.51, 3.4.24.52, 3.4.24.53, 3.4.24.54, 3.4.24.6, 3.4.24.60, 3.4.24.61, 3.4.24.62, 3.4.24.63, 3.4.24.65, 3.4.24.66, 3.4.24.67, 3.4.24.69, 3.4.24.72, 3.4.24.73, 3.4.24.74, 3.4.24.78, 3.4.24.81, 3.4.24.83, 3.4.24.85, 3.4.25.1, 5.3.4.1), encoded by MetaCyc_GHMR_774_MONOMER or MetaCyc_GHMR_1789_MONOMER.
- L-proline + a peptide <-> a L-prolyl peptide + H2O in the intracellular. MNXR61747_i (EC 3.4.11.5), encoded by MetaCyc_GHMR_36_MONOMER.
- H2O + a peptide with a leader sequence <-> a leader sequence + a peptide in the intracellular. MNXR61786_i (EC 3.4.21.89), encoded by MetaCyc_GHMR_927_MONOMER.
- H2O + a O-sialoglycoprotein <-> a peptide in the intracellular. MNXR61809_i (EC 3.4.24.57), encoded by MetaCyc_GHMR_455_MONOMER.
- H2O + a protein with N-terminal methionine <-> L-methionine zwitterion + a peptide in the intracellular. MNXR61744_i (EC 3.4.11.18), encoded by MetaCyc_GHMR_433_MONOMER.
- H(+) + N-acetyl-D-glucosamine 6-phosphate + ADP <-> N-acetyl-beta-D-glucosamine + ATP in the intracellular. MNXR20567_i (EC 2.7.1.59), encoded by MetaCyc_GHMR_510_MONOMER.
- H2O + 1D-myo-inositol (2) monophosphate <-> myo-inositol + phosphate in the intracellular. MNXR63326_i, no gene assigned.
- H2O + myo-inositol monophosphate <-> myo-inositol + phosphate in the intracellular. MNXR37344_i (EC 3.1.3.25), encoded by MetaCyc_GHMR_655_MONOMER.
- H2O + 1D-myo-inositol 6-phosphate(2-) <-> myo-inositol + phosphate in the intracellular. MNXR58022_i (EC 3.1.3.25), no gene assigned.
- myo-inositol + phosphate <-> 1D-myo-inositol (5)-monophosphate + H2O in the intracellular. MNXR62244_i (EC 3.1.3.25), no gene assigned.
- a tRNA pseudouridine38-40 <-> a tRNA uridine38-40 in the intracellular. MNXR48354_i (EC 5.4.99.12), encoded by MetaCyc_GHMR_441_MONOMER or MetaCyc_GHMR_651_MONOMER.
- beta-D-glucose 1-phosphate(2-) <-> alpha-D-glucose 1-phosphate(2-) in the intracellular. MNXR37313_i, no gene assigned.
- alpha-maltotriose + alpha-D-glucose 1-phosphate(2-) <-> alpha-maltotetraose + phosphate in the intracellular. MNXR39737_i (EC 2.4.1.1), no gene assigned.
- beta-D-glucose + alpha-maltotetraose <-> alpha-maltotriose + beta-maltose in the intracellular. MNXR39730_i (EC 2.4.1.25), no gene assigned.
- H2O + alpha-maltotriose <-> beta-maltose + alpha-D-glucose in the intracellular. MNXR39720_i (EC 3.2.1.20), no gene assigned.
- starch + H2O <-> glucose + beta-maltose in the intracellular. MNXR61672_i (EC 3.2.1.1), encoded by MetaCyc_GHMR_1356_MONOMER.
- alpha,alpha-trehalose <-> beta-maltose in the intracellular. MNXR36980_i (EC 5.4.99.16), encoded by MetaCyc_GHMR_1820_MONOMER.
- starch + H2O <-> D-glucopyranose + linear maltodextrin + beta-maltose in the intracellular. MNXR62565_i (EC 3.2.1.-), encoded by MetaCyc_GHMR_1356_MONOMER.
- H2O + glycogen <-> linear maltodextrin in the intracellular. MNXR63227_i (EC 3.2.1.68), no gene assigned.
- linear maltodextrin <-> a maltooligosyl-trehalose in the intracellular. MNXR61837_i (EC 5.4.99.15), no gene assigned.
- alpha,alpha-trehalose + linear maltodextrin <-> a maltooligosyl-trehalose in the intracellular. MNXR61690_i (EC 3.2.1.141), encoded by MetaCyc_GHMR_1356_MONOMER.
- H(+) + UDP + alpha,alpha-trehalose <-> D-glucopyranose + UDP-D-glucose(2-) in the intracellular. MNXR63785_i, encoded by MetaCyc_GHMR_1820_MONOMER.
- alpha,alpha-trehalose + phosphate <-> alpha-D-glucose 1-phosphate(2-) + alpha-D-glucose in the intracellular. alpha,alpha-trehalose:phosphate alpha-D-glucosyltransferase (EC 2.4.1.231), encoded by MetaCyc_GHMR_1820_MONOMER.
- H2O + alpha-D-glucose <-> alpha-maltohexaose + alpha-D-glucose in the intracellular. MNXR61734_i (EC 3.2.1.1, 3.2.1.98), encoded by MetaCyc_GHMR_1356_MONOMER.
- H2O + alpha-D-glucose <-> alpha-maltopentaose + alpha-D-glucose in the intracellular. MNXR61869_i (EC 3.2.1.1), encoded by MetaCyc_GHMR_1356_MONOMER.
- H2O + nigerose <-> 2 alpha-D-glucose in the intracellular. MNXR14470_i (EC 3.2.1.-, 3.2.1.20, 3.2.1.3), encoded by MetaCyc_GHMR_67_MONOMER.
- limit dextrin + alpha-D-glucose 1-phosphate(2-) <-> glycogen + phosphate in the intracellular. MNXR61973_i (EC 2.4.1.1), no gene assigned.
- alpha-D-glucose 1-phosphate(2-) <-> a debranched limit dextrin + phosphate in the intracellular. MNXR37839_i (EC 2.4.1.1), no gene assigned.
- beta-D-glucose + a debranched limit dextrin <-> a limit dextrin with short branches + H2O in the intracellular. MNXR19762_i (EC 3.2.1.33), encoded by MetaCyc_GHMR_369_MONOMER.
- limit dextrin <-> a limit dextrin with short branches in the intracellular. MNXR63669_i (EC 2.4.1.25), encoded by MetaCyc_GHMR_1356_MONOMER.
- H2O + limit dextrin <-> alpha-maltotetraose + a debranched limit dextrin in the intracellular. MNXR63884_i (EC 3.2.1.33), encoded by MetaCyc_GHMR_369_MONOMER.
- H2O + a (1→4)-β-D-xylan <-> xylotetraose in the intracellular. MNXR61727_i (EC 3.2.1.8), no gene assigned.
- H2O + xylotetraose <-> beta-D-xylose in the intracellular. MNXR61705_i (EC 3.2.1.37), encoded by MetaCyc_GHMR_177_MONOMER.
- a DNA containing a apyrimidinic site <-> a damaged DNA pyrimidine in the intracellular. MNXR24138_i (EC 4.2.99.18), encoded by MetaCyc_GHMR_1493_MONOMER or MetaCyc_GHMR_1541_MONOMER.
- a tRNA pseudouridine55 <-> a tRNA uridine55 in the intracellular. MNXR9190_i (EC 5.4.99.25), encoded by MetaCyc_GHMR_441_MONOMER.
- S-methyl-5-thio-D-ribulose 1-phosphate(2-) <-> 1-methylthio-xylulose 5-phosphate: C6H11O7PS in the intracellular. RXN-14006, no gene assigned.
- 2,3-diketogulonate <-> 2-carboxy-L-xylonolactone in the intracellular. MNXR22398_i, no gene assigned.
- H2O + 2-carboxy-L-xylonolactone <-> H(+) + 2-carboxy-L-threo-pentonate in the intracellular. MNXR22399_i, no gene assigned.
- a 3'-terminal unsaturated sugar + a 5'-phosphopolynucleotide <-> a DNA containing abasic site in the intracellular. MNXR20028_i (EC 4.2.99.18), encoded by MetaCyc_GHMR_1493_MONOMER or MetaCyc_GHMR_1541_MONOMER.
- a tRNA pseudouridine65 <-> a tRNA uridine65 in the intracellular. MNXR9191_i (EC 5.4.99.26), encoded by MetaCyc_GHMR_441_MONOMER.
- ADP + single-stranded DNA + phosphate <-> a supercoiled duplex DNA + ATP in the intracellular. MNXR63871_i, encoded by MetaCyc_GHMR_42_MONOMER or MetaCyc_GHMR_474_MONOMER or MetaCyc_GHMR_1619_MONOMER or MetaCyc_GHMR_1766_MONOMER or MetaCyc_GHMR_1872_MONOMER.
- H2O + Asn-tRNA(Asn) <-> 2 H(+) + L-asparagine zwitterion + tRNA(Asn) in the intracellular. MNXR62606_i (EC 3.1.1.29), encoded by MetaCyc_GHMR_1635_MONOMER.
- cyclic- 3,4-O-oxalyl-L-threonate <-> cyclic-2,3-O-oxalyl-L-threonate in the intracellular. MNXR22400_i, no gene assigned.
- H2O + a trans-2-enoyl-CoA <-> a (3S)-3-hydroxyacyl-CoA in the intracellular. MNXR20333_i (EC 4.2.1.17, 4.2.1.74), encoded by MetaCyc_GHMR_97_MONOMER or MetaCyc_GHMR_298_MONOMER or MetaCyc_GHMR_570_MONOMER or MetaCyc_GHMR_597_MONOMER or MetaCyc_GHMR_1048_MONOMER or MetaCyc_GHMR_1403_MONOMER or MetaCyc_GHMR_1404_MONOMER or MetaCyc_GHMR_1526_MONOMER or MetaCyc_GHMR_1821_MONOMER.
- a tRNA pseudouridine13 <-> a tRNA uridine13 in the intracellular. MNXR9192_i (EC 5.4.99.27), encoded by MetaCyc_GHMR_441_MONOMER.
- H2O + decanoyl-CoA <-> H(+) + caprate + CoA in the intracellular. MNXR1984_i (EC 3.1.2.2, 3.1.2.20), no gene assigned.
- H2O + N-substituted aminoacyl-tRNA <-> an N-substituted amino acid + polynucleotide in the intracellular. MNXR61873_i (EC 3.1.1.29), encoded by MetaCyc_GHMR_1635_MONOMER.
- Leu-tRNA(Leu) + protein polypeptide chain <-> L-leucyl-protein + polynucleotide in the intracellular. L-Leucyl-tRNA:protein leucyltransferase (EC 2.3.2.6), encoded by MetaCyc_GHMR_1334_MONOMER.
- ATP + cob(I)yrinate a,c-diamide <-> adenosylcob(III)yrinate a,c-diamide + triphosphate(4-) in the intracellular. MNXR62102_i (EC 2.5.1.17), encoded by MetaCyc_GHMR_732_MONOMER or MetaCyc_GHMR_817_MONOMER.
- peptidylproline (ω = 180) <-> peptidylproline (ω = 0) in the intracellular. MNXR49336_i (EC 5.2.1.8), encoded by MetaCyc_GHMR_115_MONOMER or MetaCyc_GHMR_116_MONOMER or MetaCyc_GHMR_1633_MONOMER.
- DNA combined with exogenous DNA to form a recombinational junction <-> resolution of recombinational junction formation of two intact strands in the intracellular. MNXR19655_i (EC 3.1.22.4), encoded by MetaCyc_GHMR_966_MONOMER or MetaCyc_GHMR_1241_MONOMER.
- H2O + a protein L-serine phosphate <-> a [protein]-L-serine + phosphate in the intracellular. MNXR24087_i (EC 3.1.3.-), encoded by MetaCyc_GHMR_92_MONOMER or MetaCyc_GHMR_887_MONOMER.
- H(+) + 3-isopropenyl-6-oxoheptanoate <-> 7-hydroxy-4-isopropenyl-7-methyloxepan-2-one in the intracellular. MNXR24096_i (EC 1.14.13.105), no gene assigned.
- H2O + glycerol 1-phosphodiester <-> H(+) + sn-glycerol 3-phosphate(2-) + a primary alcohol in the intracellular. Glycerophosphodiester glycerophosphohydrolase (EC 3.1.4.46), encoded by MetaCyc_GHMR_1595_MONOMER or MetaCyc_GHMR_1624_MONOMER.
- a primary alcohol + phosphate <-> phosphate monoester (0) + H2O in the intracellular. phosphate-monoester phosphohydrolase (EC 3.1.3.1, 3.1.3.2), encoded by MetaCyc_GHMR_537_MONOMER.
- sn-glycerol 1-phosphate(2-) + a diacylglycerol prolipoprotein <-> a prolipoprotein + sn-glycerol 3-phosphate(2-) in the intracellular. MNXR63856_i, encoded by MetaCyc_GHMR_1597_MONOMER.
- H2O + chitin <-> chitodextrin in the intracellular. MNXR61689_i (EC 3.2.1.14), encoded by MetaCyc_GHMR_20_MONOMER.
- H2O + chitodextrin <-> N,N'-diacetylchitobiose in the intracellular. MNXR62643_i (EC 3.2.1.14), encoded by MetaCyc_GHMR_20_MONOMER.
- H2O + chitodextrin <-> beta-D-GlcpNAc-(1->4)-beta-D-GlcpNAc-(1->4)-beta-D-GlcpNAc in the intracellular. MNXR62644_i (EC 3.2.1.14), encoded by MetaCyc_GHMR_20_MONOMER.
- H2O + a trans-2-enoyl-CoA <-> a (3R)-3-hydroxyacyl-CoA in the intracellular. MNXR22911_i (EC 4.2.1.119), encoded by MetaCyc_GHMR_97_MONOMER or MetaCyc_GHMR_298_MONOMER or MetaCyc_GHMR_570_MONOMER or MetaCyc_GHMR_597_MONOMER or MetaCyc_GHMR_1048_MONOMER or MetaCyc_GHMR_1403_MONOMER or MetaCyc_GHMR_1404_MONOMER or MetaCyc_GHMR_1526_MONOMER or MetaCyc_GHMR_1821_MONOMER.
- a cis-2-enoyl-CoA + H2O <-> a (3R)-3-hydroxyacyl-CoA in the intracellular. MNXR22956_i (EC 4.2.1.17), encoded by MetaCyc_GHMR_97_MONOMER or MetaCyc_GHMR_298_MONOMER or MetaCyc_GHMR_570_MONOMER or MetaCyc_GHMR_597_MONOMER or MetaCyc_GHMR_1048_MONOMER or MetaCyc_GHMR_1403_MONOMER or MetaCyc_GHMR_1404_MONOMER or MetaCyc_GHMR_1526_MONOMER or MetaCyc_GHMR_1821_MONOMER.
- (S)-4,5-dihydroxypentane-2,3-dione <-> (2S,4S)-2-methyl-2,4-dihydroxydihydrofuran-3-one in the intracellular. MNXR20792_i, no gene assigned.
- H2O + (2S,4S)-2-methyl-2,4-dihydroxydihydrofuran-3-one <-> (2S,4S)-2-methyl-2,3,3,4-tetrahydroxytetrahydrofuran in the intracellular. MNXR20794_i, no gene assigned.
- ATP + protein polypeptide chain <-> a phosphoprotein + ADP in the intracellular. ATP:protein phosphotransferase (EC 2.7.1.13, 2.7.11.1, 2.7.11.10, 2.7.11.11, 2.7.11.12, 2.7.11.13, 2.7.11.17, 2.7.11.21, 2.7.11.22, 2.7.11.24, 2.7.11.25, 2.7.11.30, 2.7.11.8, 2.7.11.9, 2.7.12.1, 2.7.12.2), encoded by MetaCyc_GHMR_884_MONOMER.
- H2O + a long-linear glucan <-> a short glucan in the intracellular. MNXR22480_i (EC 3.2.1.1), encoded by MetaCyc_GHMR_1356_MONOMER.
- ATP + double-stranded DNA <-> a negatively supercoiled DNA + ADP + phosphate in the intracellular. MNXR61838_i (EC 5.99.1.3), encoded by MetaCyc_GHMR_5_MONOMER or MetaCyc_GHMR_6_MONOMER.
- a negatively supercoiled DNA <-> a relaxed DNA in the intracellular. MNXR20040_i (EC 5.99.1.2), encoded by MetaCyc_GHMR_1966_MONOMER.
- a protein with oxidized disulfide bonds <-> a protein with reduced sulfide groups in the intracellular. MNXR20312_i, encoded by MetaCyc_GHMR_764_MONOMER.
- H(+) + an oxidized factor F420 + 5,10-methylenetetrahydromethanopterin(3-) <-> a reduced cofactor F420 + 5,10-(methanylylidene)tetrahydromethanopterin(2-) in the intracellular. MNXR19297_i (EC 1.5.99.9), no gene assigned.
- cyclobutadipyrimidine <-> DNA-Adjacent-Pyrimidines in the intracellular. MNXR61929_i (EC 4.1.99.3), encoded by MetaCyc_GHMR_1328_MONOMER.
- H2O + lauroyl-CoA(4-) <-> H(+) + CoA + laurate in the intracellular. MNXR1985_i (EC 2.3.1.16, 3.1.2.2, 3.1.2.20), no gene assigned.
- starch + H2O <-> a large-branched glucan in the intracellular. MNXR22478_i (EC 3.2.1.1), encoded by MetaCyc_GHMR_1356_MONOMER.
- beta-D-galactose <-> alpha-D-galactose in the intracellular. MNXR8754_i (EC 5.1.3.3, 5.1.3.-), encoded by MetaCyc_GHMR_1555_MONOMER.
- H(+) + alpha-D-galactose 1-phosphate(2-) + ADP <-> ATP + alpha-D-galactose in the intracellular. MNXR20373_i (EC 2.7.1.6), no gene assigned.
- (S)-4,5-dihydroxypentane-2,3-dione <-> (2R,4S)-2-methyl-2,4-dihydroxydihydrofuran-3-one in the intracellular. MNXR62124_i, no gene assigned.
- H2O + (2R,4S)-2-methyl-2,4-dihydroxydihydrofuran-3-one <-> (2R,4S)-2-methyltetrahydrofuran-2,3,3,4-tetrol in the intracellular. MNXR62125_i, no gene assigned.
- H(+) + a kanamycin-3-phosphate + ADP <-> kanamycins + ATP in the intracellular. MNXR20475_i (EC 2.7.1.95), encoded by MetaCyc_GHMR_1083_MONOMER.
- glycolaldehyde + 2-amino-6-(hydroxymethyl)-7,8-dihydropteridin-4-ol <-> 7,8-dihydromonapterin in the intracellular. MNXR62226_i (EC 4.1.2.25), encoded by MetaCyc_GHMR_1954_MONOMER.
- beta-lactam + H2O <-> a substituted β-amino acid in the intracellular. beta-Lactamhydrolase (EC 3.5.2.6), encoded by MetaCyc_GHMR_1599_MONOMER.
- 2-Hydroxy-2,4-pentadienoate <-> (3Z)-2-oxopent-3-enoate in the intracellular. MNXR63002_i, no gene assigned.
- H(+) + a protein N-phospho-L-histidine + ADP <-> ATP + a [protein]-L-histidine in the intracellular. MNXR19579_i (EC 2.7.13.3), encoded by MetaCyc_GHMR_567_MONOMER or MetaCyc_GHMR_712_MONOMER or MetaCyc_GHMR_1120_MONOMER or MetaCyc_GHMR_1197_MONOMER or MetaCyc_GHMR_1617_MONOMER or MetaCyc_GHMR_208_MONOMER.
- (S)-methylmalonyl-CoA <-> (R)-methylmalonyl-CoA in the intracellular. MNXR62032_i (EC 5.1.99.1), encoded by MetaCyc_GHMR_111_MONOMER.
- H2O + 4-coumaroyl-CoA <-> 3-(4-hydroxyphenyl)-3-hydroxy-propionyl-CoA in the intracellular. MNXR21330_i (EC 4.2.1.17), encoded by MetaCyc_GHMR_97_MONOMER or MetaCyc_GHMR_298_MONOMER or MetaCyc_GHMR_570_MONOMER or MetaCyc_GHMR_597_MONOMER or MetaCyc_GHMR_1048_MONOMER or MetaCyc_GHMR_1403_MONOMER or MetaCyc_GHMR_1404_MONOMER or MetaCyc_GHMR_1526_MONOMER or MetaCyc_GHMR_1821_MONOMER.
- 2 H2O + 2 a phenoxyl radical of a phenolic donor <-> a phenolic donor + hydrogen peroxide in the intracellular. MNXR20621_i (EC 1.11.1.7), encoded by MetaCyc_GHMR_872_MONOMER.
- H(+) + GMP(3-) + adenosylcobalamin 5'-phosphate <-> adenosylcobinamide-GDP + alpha-ribazole 5'-phosphate(2-) in the intracellular. MNXR11325_i (EC 2.7.8.26), encoded by MetaCyc_GHMR_550_MONOMER.
- 5,10-methenyl-tetrahydropteroyl-[γ-Glu](n) + H2O <-> an N10-formyl-tetrahydrofolate in the intracellular. MNXR22733_i (EC 3.5.4.9), encoded by MetaCyc_GHMR_332_MONOMER.
- cleaved repressor LexA <-> repressor LexA in the intracellular. MNXR19906_i (EC 3.4.21.88), encoded by MetaCyc_GHMR_679_MONOMER.
- a tRNA pseudouridine32 <-> a tRNA uridine32 in the intracellular. MNXR9193_i (EC 5.4.99.28), encoded by MetaCyc_GHMR_441_MONOMER.
- cellodextrin <-> cellulose + H2O in the intracellular. MNXR49662_i (EC 3.2.1.4), encoded by MetaCyc_GHMR_67_MONOMER.
- actinorhodin intermediate <-> 2 Dihydrokalafungin in the intracellular. MNXR63995_i, no gene assigned.
- (6R)-5,10-methenyltetrahydrofolate + ADP + phosphate <-> (6S)-5-formyltetrahydrofolate(2-) + ATP in the intracellular. MNXR2316_i (EC 6.3.3.2), no gene assigned.
- single-stranded DNA <-> a short RNA Segment in the intracellular. MNXR63873_i (EC 2.7.7.-), encoded by MetaCyc_GHMR_1287_MONOMER.
- glycine + L-tyrosine zwitterion + L-aspartate(1-) + L-lysinium(1+) + L-threonine zwitterion + L-isoleucine zwitterion + L-leucine zwitterion + L-valine zwitterion + L-argininium(1+) + L-asparagine zwitterion + glutamate(1-) + L-glutamine zwitterion + L-proline + L-histidine zwitterion + L-alanine zwitterion + L-serine + L-cysteine zwitterion + L-methionine zwitterion + L-phenylalanine + L-tryptophan zwitterion + AMP + GMP(3-) + CMP + UMP(2-) + dAMP + dGMP(2-) + dCMP(2-) + dTMP + glycogen + ATP -> ADP + phosphate + biomass in the biomass. BIOMASS_REACTION, no gene assigned.
- ATP + long chain polyphosphate <-> long chain polyphosphate + ADP in the intracellular. MNXR20651_i (EC 2.7.4.1), encoded by MetaCyc_GHMR_1018_MONOMER.
- hydrogen peroxide + 2 Betanidin <-> betanidin quinone + 2 H2O + Betanidin in the intracellular. MNXR63593_i (EC 1.11.1.7), encoded by MetaCyc_GHMR_872_MONOMER.